Gut microbiome atlas model msp_0230: Reactions with no subsystem (part 3 of 3)
Organism: Alistipes inops == Tidjanibacter massiliensis (metagenomic species pangenome msp_0230)
443 reactions.

296. rxn07059, EC 3.5.3.5, 3.5.3.6, 3.5.3.9, 3.5.3.12, 3.5.3.13
   NH3 + Amide => H2O + H+ + Amidines  (cytosol)

297. rxn07846, EC 4.6.1.-
   2 GTP <=> 2 PPi + cdiGMP  (cytosol)

298. 3-oxoacyl-[acyl-carrier-protein] reductase (n-C4:0) (rxn07994), EC 1.1.1.100
   NADPH + H+ + Acetoacetyl-ACP => NADP + (R)-3-Hydroxyacyl-[acyl-carrier protein]  (cytosol)

299. 3-oxoacyl-[acyl-carrier-protein] synthase (n-C12:1) (rxn07997), EC 2.3.1.41
   H+ + Malonyl-acyl-carrierprotein- + cis-dec-3-enoyl-[acyl-carrier protein] => CO2 + ACP + 3-oxo-cis-dodec-5-enoyl-[acyl-carrier protein]  (cytosol)

300. 3-oxoacyl-[acyl-carrier-protein] reductase (n-C12:1) (rxn07987), EC 1.1.1.100
   NADPH + H+ + 3-oxo-cis-dodec-5-enoyl-[acyl-carrier protein] => NADP + (R)-3-hydroxy-cis-dodec-5-enoyl-[acyl-carrier protein]  (cytosol)

301. 3-oxoacyl-[acyl-carrier-protein] synthase (n-C18:0) (rxn08001), EC 2.3.1.41
   H+ + Malonyl-acyl-carrierprotein- + Palmitoyl-ACP => CO2 + ACP + 3-Oxooctadecanoyl-[acyl-carrier protein]  (cytosol)

302. 3-oxoacyl-[acyl-carrier-protein] reductase (n-C18:0) (rxn07992), EC 1.1.1.100
   NADPH + H+ + 3-Oxooctadecanoyl-[acyl-carrier protein] => NADP + R-3-Hydroxyoctadecanoyl-acyl-carrierprotein-  (cytosol)

303. Biotin synthase (rxn08180), EC 2.8.1.6
   S-Adenosyl-L-methionine + S + Dethiobiotin => L-Methionine + H+ + BIOT + 5'-Deoxyadenosine  (cytosol)

304. diacylglycerol kinase (n-C12:0) (rxn08294), EC 2.7.1.107
   ATP + 1,2-Diacyl-sn-glycerol didodecanoyl => ADP + 1,2-didodecanoyl-sn-glycerol 3-phosphate  (cytosol)

305. diacylglycerol kinase (n-C14:0) (rxn08295), EC 2.7.1.107
   ATP + 1,2-Diacyl-sn-glycerol ditetradecanoyl => ADP + 1,2-ditetradecanoyl-sn-glycerol 3-phosphate  (cytosol)

306. diacylglycerol kinase (n-C14:1) (rxn08296), EC 2.7.1.107
   ATP + 1,2-Diacyl-sn-glycerol ditetradec-7-enoyl => ADP + 1,2-ditetradec-7-enoyl-sn-glycerol 3-phosphate  (cytosol)

307. diacylglycerol kinase (n-C16:0) (rxn08297), EC 2.7.1.107
   ATP + 1,2-Diacyl-sn-glycerol dihexadecanoyl => ADP + 1,2-dihexadecanoyl-sn-glycerol 3-phosphate  (cytosol)

308. diacylglycerol kinase (n-C16:1) (rxn08298), EC 2.7.1.107
   ATP + 1,2-Diacyl-sn-glycerol dihexadec-9-enoyl => ADP + 1,2-dihexadec-9-enoyl-sn-glycerol 3-phosphate  (cytosol)

309. diacylglycerol kinase (n-C18:0) (rxn08299), EC 2.7.1.107
   ATP + 1,2-Diacyl-sn-glycerol dioctadecanoyl => ADP + 1,2-dioctadecanoyl-sn-glycerol 3-phosphate  (cytosol)

310. diacylglycerol kinase (n-C18:1) (rxn08300), EC 2.7.1.107
   ATP + 1,2-Diacyl-sn-glycerol dioctadec-11-enoyl => ADP + 1,2-dioctadec-11-enoyl-sn-glycerol 3-phosphate  (cytosol)

311. enoyl-[acyl-carrier-protein] reductase (NADH) (n-C12:1) (rxn08386), EC 1.3.1.9
   NADH + H+ + trans-3-cis-5-dodecenoyl-[acyl-carrier protein] => NAD + cis-dodec-5-enoyl-[acyl-carrier protein]  (cytosol)

312. 3-oxoacyl-[acyl-carrier-protein] synthase (n-C14:1) (rxn07998), EC 2.3.1.41
   H+ + Malonyl-acyl-carrierprotein- + cis-dodec-5-enoyl-[acyl-carrier protein] => CO2 + ACP + 3-oxo-cis-myristol-7-eoyl-[acyl-carrier protein]  (cytosol)

313. 3-oxoacyl-[acyl-carrier-protein] reductase (n-C14:1) (rxn07989), EC 1.1.1.100
   NADPH + H+ + 3-oxo-cis-myristol-7-eoyl-[acyl-carrier protein] => NADP + (R)-3-hydroxy-cis-myristol-7-eoyl-[acyl-carrier protein]  (cytosol)

314. enoyl-[acyl-carrier-protein] reductase (NADPH) (n-C12:1) (rxn08387), EC 1.3.1.10
   NADPH + H+ + trans-3-cis-5-dodecenoyl-[acyl-carrier protein] => NADP + cis-dodec-5-enoyl-[acyl-carrier protein]  (cytosol)

315. enoyl-[acyl-carrier-protein] reductase (NADH) (n-C14:1) (rxn08390), EC 1.3.1.9
   NADH + H+ + trans-3-cis-7-myristoleoyl-[acyl-carrier protein] => NAD + Tetradecenoyl-ACP  (cytosol)

316. 3-oxoacyl-[acyl-carrier-protein] synthase (n-C16:1) (rxn08000), EC 2.3.1.41
   H+ + Malonyl-acyl-carrierprotein- + Tetradecenoyl-ACP => CO2 + ACP + 3-oxo-cis-palm-9-eoyl-[acyl-carrier protein]  (cytosol)

317. 3-oxoacyl-[acyl-carrier-protein] reductase (n-C16:1) (rxn07991), EC 1.1.1.100
   NADPH + H+ + 3-oxo-cis-palm-9-eoyl-[acyl-carrier protein] => NADP + (R)-3-hydroxy-cis-palm-9-eoyl-[acyl-carrier protein]  (cytosol)

318. fatty-acyl-ACP hydrolase (rxn08435), EC 3.1.2.14
   H2O + Tetradecenoyl-ACP => H+ + ACP + tetradecenoate  (cytosol)

319. fatty-acid-CoA ligase (tetradecenoate transport via vectoral Co-A coupling) (rxn08451), EC 6.2.1.3
   ATP + CoA + H+ + tetradecenoate => PPi + AMP + Tetradecenoyl-CoA  (cytosol)

320. enoyl-[acyl-carrier-protein] reductase (NADPH) (n-C14:1) (rxn08391), EC 1.3.1.10
   NADPH + H+ + trans-3-cis-7-myristoleoyl-[acyl-carrier protein] => NADP + Tetradecenoyl-ACP  (cytosol)

321. enoyl-[acyl-carrier-protein] reductase (NADH) (n-C16:1) (rxn08394), EC 1.3.1.9
   NADH + H+ + trans-3-cis-9-palmitoleoyl-[acyl-carrier protein] => NAD + Hexadecenoyl-ACP  (cytosol)

322. 3-oxoacyl-[acyl-carrier-protein] synthase (n-C18:1) (rxn08002), EC 2.3.1.41
   H+ + Malonyl-acyl-carrierprotein- + Hexadecenoyl-ACP => CO2 + ACP + 3-oxo-cis-vacc-11-enoyl-[acyl-carrier protein]  (cytosol)

323. 3-oxoacyl-[acyl-carrier-protein] reductase (n-C18:1) (rxn07993), EC 1.1.1.100
   NADPH + H+ + 3-oxo-cis-vacc-11-enoyl-[acyl-carrier protein] => NADP + (R)-3-hydroxy-cis-vacc-11-enoyl-[acyl-carrier protein]  (cytosol)

324. fatty-acyl-ACP hydrolase (rxn08437), EC 3.1.2.14
   H2O + Hexadecenoyl-ACP => H+ + ACP + hexadecenoate  (cytosol)

325. enoyl-[acyl-carrier-protein] reductase (NADPH) (n-C16:1) (rxn08395), EC 1.3.1.10
   NADPH + H+ + trans-3-cis-9-palmitoleoyl-[acyl-carrier protein] => NADP + Hexadecenoyl-ACP  (cytosol)

326. enoyl-[acyl-carrier-protein] reductase (NADH) (n-C18:0) (rxn08396), EC 1.3.1.9
   NADH + H+ + trans-octadec-2-enoyl-[acyl-carrier protein] => NAD + Octadecanoyl-ACP  (cytosol)

327. enoyl-[acyl-carrier-protein] reductase (NADPH) (n-C18:0) (rxn08397), EC 1.3.1.10
   NADPH + H+ + trans-octadec-2-enoyl-[acyl-carrier protein] => NADP + Octadecanoyl-ACP  (cytosol)

328. enoyl-[acyl-carrier-protein] reductase (NADH) (n-C18:1) (rxn08398), EC 1.3.1.9
   NADH + H+ + trans-3-cis-11-vacceoyl-[acyl-carrier protein] => NAD + Octadecenoyl-ACP  (cytosol)

329. fatty-acyl-ACP hydrolase (rxn09455), EC 3.1.2.14
   H2O + Octadecenoyl-ACP => H+ + ACP + octadecenoate  (cytosol)

330. enoyl-[acyl-carrier-protein] reductase (NADPH) (n-C18:1) (rxn08399), EC 1.3.1.10
   NADPH + H+ + trans-3-cis-11-vacceoyl-[acyl-carrier protein] => NADP + Octadecenoyl-ACP  (cytosol)

331. 3-hydroxyacyl-CoA dehydratase (3-hydroxyoctadecanoyl-CoA) (rxn08413), EC 4.2.1.17
   H2O + (2E)-Octadecenoyl-CoA => (S)-3-Hydroxyoctadecanoyl-CoA  (cytosol)

332. fatty-acid-CoA ligase (decanoate transport via vectoral Co-A coupling) (rxn08448), EC 6.2.1.3
   ATP + CoA + H+ + Decanoate => PPi + AMP + Decanoyl-CoA  (cytosol)

333. fatty-acid-CoA ligase (dodecanoate transport via vectoral Co-A coupling) (rxn08449), EC 6.2.1.3
   ATP + CoA + H+ + ddca => PPi + AMP + Lauroyl-CoA  (cytosol)

334. fatty-acid-CoA ligase (hexanoate transport via vectoral Co-A coupling) (rxn08456), EC 6.2.1.3
   ATP + CoA + H+ + Hexanoate => PPi + AMP + Hexanoyl-CoA  (cytosol)

335. fatty-acid-CoA ligase (octanoate transport via vectoral Co-A coupling) (rxn08457), EC 6.2.1.3
   ATP + CoA + H+ + octanoate => PPi + AMP + Octanoyl-CoA  (cytosol)

336. Glycerophosphodiester phosphodiesterase (Glycerophosphoserine) (rxn08668), EC 3.1.4.46
   H2O + Glycerophosphoserine => L-Serine + Glycerol-3-phosphate  (cytosol)

337. Glycerophosphodiester phosphodiesterase (Glycerophosphoglycerol) (rxn08669), EC 3.1.4.46
   H2O + Glycerophosphoglycerol => Glycerol-3-phosphate + Glycerol  (cytosol)

338. heptosyltransferase IV (LPS core synthesis) (rxn08713), EC 2.4.1.56
   ADP-L-glycero-D-manno-heptose + glucosyl-glucosyl-galactosyl-glucosyl-inner core oligosaccharide lipid A <=> ADP + core oligosaccharide lipid A  (cytosol)

339. Lysyl-tRNA synthetase (rxn08857), EC 6.1.1.6
   ATP + L-Lysine + H+ + tRNA(Lys) => PPi + AMP + L-Lysine-tRNA (Lys)  (cytosol)

340. murein L,D-carboxypeptidase (murein5px4p) (periplasm) (rxn08926), EC 3.4.17.13
   H2O + two disacharide linked murein units, pentapeptide crosslinked tetrapeptide (A2pm->D-ala) (middle of chain) <=> Ala-Ala + two disacharide linked murein units, tripeptide crosslinked tetrapeptide (A2pm->D-ala) (middle of chain)  (cytosol)

341. murein L,D-carboxypeptidase (murein5p5p) (periplasm) (rxn08928), EC 3.4.17.13
   H2O + two linked disacharide pentapeptide murein units (uncrosslinked, middle of chain) <=> Ala-Ala + two linked disacharide pentapeptide and tripeptide murein units (uncrosslinked, middle of chain)  (cytosol)

342. 5'-nucleotidase (dIMP) (rxn09010), EC 3.1.3.5
   H2O + dIMP => Phosphate + H+ + Deoxyinosine  (cytosol)

343. phosphoadenylyl-sulfate reductase (glutaredoxin) (rxn09069), EC 1.8.4.8
   3-phosphoadenylylsulfate + glutaredoxin (reduced) => Adenosine 3-5-bisphosphate + Sulfite + glutaredoxin (oxidized)  (cytosol)

344. Adenosine 3',5'-bisphosphate 3'(2')-phosphohydrolase (rxn00137), EC 3.1.3.7
   H2O + Adenosine 3-5-bisphosphate => Phosphate + AMP + H+  (cytosol)

345. polyphosphate kinase (rxn09176), EC 2.7.4.1
   ATP + Phosphate + H+ <=> ADP + PPi  (cytosol)

346. UDP-N-acetyl-D-glucosamine pyrophosphohydrolase (periplasm) (rxn09341), EC 3.6.1.45
   H2O + UDP-N-acetylglucosamine => UMP + N-Acetyl-D-glucosamine1-phosphate  (cytosol)

347. N-acetyl-D-glucosamine 1-phosphatase (periplasm) (rxn08038), EC 3.1.3.10
   H2O + N-Acetyl-D-glucosamine1-phosphate => Phosphate + H+ + N-Acetyl-D-glucosamine  (cytosol)

348. UDP-N-acetylglucosamine diphosphorylase (rxn09486), EC 2.7.7.23
   UTP + N-Acetyl-D-glucosamine1-phosphate <=> PPi + UDP-N-acetyl-D-galactosamine  (cytosol)

349. UDP-N-acetyl-D-galactosamine pyrophosphohydrolase (periplasm) (rxn09340), EC 3.6.1.45
   H2O + UDP-N-acetyl-D-galactosamine => UMP + N-Acetyl-D-galactosamine 1-phosphate  (cytosol)

350. N-acetyl-D-galactosamine 1-phosphatase (periplasm) (rxn08035), EC 3.1.3.10
   H2O + N-Acetyl-D-galactosamine 1-phosphate => Phosphate + H+ + N-Acetyl-D-chondrosamine  (cytosol)

351. UDPgalactose pyrophosphohydrolase (rxn09348), EC 3.6.1.45
   H2O + UDP-galactose => UMP + D-Galactose 1-phosphate  (cytosol)

352. D-galactose 1-phosphatase (rxn08571), EC 3.1.3.10
   H2O + D-Galactose 1-phosphate => Phosphate + H+ + Galactose  (cytosol)

353. UDP-D-glucuronate pyrophosphohydrolase (periplasm) (rxn09355), EC 3.6.1.45
   H2O + UDPglucuronate => UMP + D-Glucuronate 1-phosphate  (cytosol)

354. L-sorbitol dehydrogenase (L-sorbose-producing) (rxn09395), EC 1.1.1.14
   NADH + H+ + L-Sorbose => NAD + D-Gulitol  (cytosol)

355. 1,4-alpha-glucan branching enzyme (rxn09399), EC 2.4.1.18
   Amylose <=> Glycogen  (cytosol)

356. cpd00155 phosphorylase (rxn05740), EC 2.4.1.1
   Phosphate + H+ + Glycogen <=> Glucose-1-phosphate + glycogen(n-1)  (cytosol)

357. glycogen phosphorylase (rxn10363), EC 2.4.1.1
   Phosphate + H+ + branching glycogen <=> Glucose-1-phosphate + glycogen(n-1)branch  (cytosol)

358. glycogen synthase (ADPGlc) (rxn08615), EC 2.4.1.21
   ADPglucose + glycogen(n-1) <=> ADP + Glycogen  (cytosol)

359. 1,4-alpha-glucan branching enzyme (glycogen -> bglycogen) (rxn08605), EC 2.4.1.18
   Glycogen <=> branching glycogen  (cytosol)

360. glycogen synthase (UDPGlc) (rxn09398), EC 2.4.1.11
   UDP-glucose + glycogen(n-1) <=> UDP + Glycogen  (cytosol)

361. fatty-acid--CoA ligase (n-C26:0), peroxisomal (rxn09445), EC 6.2.1.3
   ATP + CoA + H+ + hexacosanoate => PPi + AMP + Hexacosanoyl-CoA  (cytosol)

362. fatty-acid--CoA ligase (n-C24:0), peroxisomal (rxn09446), EC 6.2.1.3
   ATP + CoA + H+ + tetracosanoate => PPi + AMP + Lignoceroyl-CoA  (cytosol)

363. fatty-acyl-ACP hydrolase (rxn09454), EC 3.1.2.14
   H2O + Octadecynoyl-ACP => H+ + ACP + octadecynoate  (cytosol)

364. fatty-acid--CoA ligase (octadecynoate) (rxn09447), EC 6.2.1.3
   ATP + CoA + H+ + octadecynoate => PPi + AMP + Octadecynoyl-CoA  (cytosol)

365. 3-hydroxyacyl-CoA dehydratase (3-hydroxyhexacosyl-CoA), peroxisomal (rxn09473), EC 4.2.1.17
   H2O + trans-Hexacos-2-enoyl-CoA <=> (S)-3-Hydroxyhexacosyl-CoA  (cytosol)

366. NADH dehydrogenase, mitochondrial (rxn09523), EC 1.6.99.3
   NADH + H+ + Ubiquinone-6 => NAD + Ubiquinol-6  (cytosol)

367. biotin synthase (rxn09531), EC 2.8.1.6
   S + Dethiobiotin => 2 H+ + BIOT  (cytosol)

368. mevalonate kinase (ctp) (rxn09616), EC 2.7.1.36
   CTP + Mevalonic acid => CDP + 5-phosphomevalonate  (cytosol)

369. 4-amino-5-hydroxymethyl-2-methylpyrimidine synthetase (rxn09633)
   AIR => Phosphate + Glycolaldehyde + Toxopyrimidine  (cytosol)

370. cytosine 5-methyltransferase (rxn09888), EC 2.1.1.37
   S-Adenosyl-L-methionine + Cytosine => S-Adenosyl-homocysteine + H+ + 5-Methylcytosine  (cytosol)

371. dihydroxy-acid dehydratase (2,3-dihydroxy-3-methylpentanoate) (rxn09889), EC 4.2.1.9
   2,3-Dihydroxy-3-methylvalerate => H2O + (R)-2-Oxo-3-methylpentanoate  (cytosol)

372. alpha-amylase (rxn09952), EC 3.2.1.1
   Starch <=> Dextrin  (cytosol)

373. alpha-N-arabinofuranosidase (rxn09988), EC 3.2.1.55
   2 H2O + Arabinan <=> 3 L-Arabinose  (cytosol)

374. 3-phytase (rxn09991), EC 3.1.3.8
   H2O + Phytate => Phosphate + H+ + Inositol 1,3,4,5,6-pentakisphosphate  (cytosol)

375. xylan 1,4-beta-xylosidase (rxn09995), EC 3.2.1.37
   H2O + 1,4-beta-D-Xylan <=> Xylose  (cytosol)

376. phosphopantothenate-cysteine ligase (rxn10003), EC 6.3.2.5
   CTP + L-Cysteine + 4-phosphopantothenate => Phosphate + H+ + CDP + (R)-4'-Phosphopantothenoyl-L-cysteine  (cytosol)

377. b-ketoacyl synthetase (Anteiso-C17:1) (rxn10026), EC 2.3.1.41
   11 NADPH + 16 H+ + 6 Malonyl-CoA + 2-Methylbutyryl-CoA <=> 5 H2O + 11 NADP + 7 CoA + 6 CO2 + Fatty acid (Anteiso-C17:1)  (cytosol)

378. fatty-acid--CoA ligase (anteiso-C17:1) (rxn10020), EC 6.2.1.3
   ATP + CoA + Fatty acid (Anteiso-C17:1) => PPi + AMP + Anteiso-C17:1 CoA  (cytosol)

379. b-ketoacyl synthetase (Iso-C16:1) (rxn10034), EC 2.3.1.41
   11 NADPH + 16 H+ + 6 Malonyl-CoA + Isobutyryl-CoA <=> 5 H2O + 11 NADP + 7 CoA + 6 CO2 + Fatty acid (Iso-C16:1)  (cytosol)

380. fatty-acid--CoA ligase (Iso-C16:1) (rxn10019), EC 6.2.1.3
   ATP + CoA + Fatty acid (Iso-C16:1) => PPi + AMP + Iso-C16:1 CoA  (cytosol)

381. b-ketoacyl synthetase (Iso-C17:1) (rxn10038), EC 2.3.1.41
   11 NADPH + 16 H+ + 6 Malonyl-CoA + Isovaleryl-CoA <=> 5 H2O + 11 NADP + 7 CoA + 6 CO2 + Fatty acid (Iso-C17:1)  (cytosol)

382. fatty-acid--CoA ligase (Iso-C17:1) (rxn10021), EC 6.2.1.3
   ATP + CoA + Fatty acid (Iso-C17:1) => PPi + AMP + Iso-C17:1 CoA  (cytosol)

383. dCMP deaminase (CMP) (rxn10054), EC 3.5.4.12
   H2O + CMP + H+ => NH3 + UMP  (cytosol)

384. NAD kinase (GTP) (rxn10056), EC 2.7.1.23
   NAD + GTP => NADP + GDP  (cytosol)

385. NAD kinase (dGTP) (rxn10058), EC 2.7.1.23
   NAD + dGTP => NADP + dGDP  (cytosol)

386. rxn90002, EC 2.7.2.3
   H+ + 3-Phosphoglycerate + dGTP <=> 1,3-Bisphospho-D-glycerate + dGDP  (cytosol)

387. rxn90003, EC 2.7.2.3
   H+ + dATP + 3-Phosphoglycerate <=> dADP + 1,3-Bisphospho-D-glycerate  (cytosol)

388. NAD kinase (dTTP) (rxn10060), EC 2.7.1.23
   NAD + TTP => NADP + dTDP  (cytosol)

389. cob(I)alamin adenosyltransferase (rxn10091), EC 2.5.1.17
   H2O + ATP + Cbl <=> Phosphate + PPi + Calomide  (cytosol)

390. CDP-glycerol:poly(glycerophosphate) glycerophosphotransferase (rxn10192), EC 2.7.8.12
   45 CDPglycerol + N-Acetyl-beta-D-mannosaminyl-1,4-N-acetyl-D- glucosaminyldiphosphoundecaprenol => 45 CMP + Prenol-45n teichoic acid  (cytosol)

391. Poly(glycerol-phosphate) alpha-glucosyltransferase (rxn10193), EC 2.4.1.52
   45 UDP-glucose + Prenol-45n teichoic acid => 45 UDP + Prenol-45n teichoic acid-glucose substituted  (cytosol)

392. isoheptadecanoyl-phosphatidylserine decarboxylase (rxn10232), EC 4.1.1.65
   CO2 + Diisoheptadecanoylphosphatidylethanolamine => 2 H+ + Diisoheptadecanoylphosphatidylserine  (cytosol)

393. anteisoheptadecanoyl-phosphatidylserine decarboxylase (rxn10233), EC 4.1.1.65
   CO2 + Dianteisoheptadecanoylphosphatidylethanolamine => 2 H+ + Dianteisoheptadecanoylphosphatidylserine  (cytosol)

394. isotetradecanoyl-phosphatidylserine decarboxylase (rxn10234), EC 4.1.1.65
   CO2 + Diisotetradecanoylphosphatidylethanolamine => 2 H+ + Diisotetradecanoylphosphatidylserine  (cytosol)

395. isopentadecanoyl-phosphatidylserine decarboxylase (rxn10235), EC 4.1.1.65
   CO2 + Diisopentadecanoylphosphatidylethanolamine => 2 H+ + Diisopentadecanoylphosphatidylserine  (cytosol)

396. anteisopentadecanoyl-phosphatidylserine decarboxylase (rxn10236), EC 4.1.1.65
   CO2 + Dianteisopentadecanoylphosphatidylethanolamine => 2 H+ + Dianteisopentadecanoylphosphatidylserine  (cytosol)

397. isohexadecanoyl-phosphatidylserine decarboxylase (rxn10237), EC 4.1.1.65
   CO2 + Diisohexadecanoylphosphatidylethanolamine => 2 H+ + Diisohexadecanoylphosphatidylserine  (cytosol)

398. isoheptadecanoyl-Diacylglycerol kinase (rxn10253), EC 2.7.1.107
   ATP + 1,2-Diisoheptadecanoyl-sn-glycerol => ADP + 1,2-diisoheptadecanoyl-sn-glycerol 3-phosphate  (cytosol)

399. anteisoheptadecanoyl-Diacylglycerol kinase (rxn10254), EC 2.7.1.107
   ATP + 1,2-Dianteisoheptadecanoyl-sn-glycerol => ADP + 1,2-dianteisoheptadecanoyl-sn-glycerol 3-phosphate  (cytosol)

400. isotetradecanoyl-Diacylglycerol kinase (rxn10255), EC 2.7.1.107
   ATP + 1,2-Diisotetradecanoyl-sn-glycerol => ADP + 1,2-diisotetradecanoyl-sn-glycerol 3-phosphate  (cytosol)

401. isopentadecanoyl-Diacylglycerol kinase (rxn10256), EC 2.7.1.107
   ATP + 1,2-Diisopentadecanoyl-sn-glycerol => ADP + 1,2-diisopentadecanoyl-sn-glycerol 3-phosphate  (cytosol)

402. anteisopentadecanoyl-Diacylglycerol kinase (rxn10257), EC 2.7.1.107
   ATP + 1,2-Dianteisopentadecanoyl-sn-glycerol => ADP + 1,2-dianteisopentadecanoyl-sn-glycerol 3-phosphate  (cytosol)

403. isohexadecanoyl-Diacylglycerol kinase (rxn10258), EC 2.7.1.107
   ATP + 1,2-Diisohexadecanoyl-sn-glycerol => ADP + 1,2-diisohexadecanoyl-sn-glycerol 3-phosphate  (cytosol)

404. palmitoyl-lipoteichoic acid synthesis (n=24), linked, unsubstituted (rxn10289), EC 2.7.8.12
   24 CDPglycerol + Diglucosyl-1,2 dipalmitoylglycerol => 24 CMP + Palmitoyllipoteichoic acid (n=24), linked, unsubstituted  (cytosol)

405. palmitoyl-lipoteichoic acid synthesis (n=24), linked, glucose substituted (rxn10298), EC 2.4.1.52
   24 UDP-glucose + Palmitoyllipoteichoic acid (n=24), linked, unsubstituted => 24 UDP + Palmitoyllipoteichoic acid (n=24), linked, glucose substituted  (cytosol)

406. myristoyl-lipoteichoic acid synthesis (n=24), linked, unsubstituted (rxn10290), EC 2.7.8.12
   24 CDPglycerol + Diglucosyl-1,2 dimyristoylglycerol => 24 CMP + Myristoyllipoteichoic acid (n=24), linked, unsubstituted  (cytosol)

407. myristoyl-lipoteichoic acid synthesis (n=24), linked, glucose substituted (rxn10299), EC 2.4.1.52
   24 UDP-glucose + Myristoyllipoteichoic acid (n=24), linked, unsubstituted => 24 UDP + Myristoyllipoteichoic acid (n=24), linked, glucose substituted  (cytosol)

408. stearoyl-lipoteichoic acid synthesis (n=24), linked, unsubstituted (rxn10291), EC 2.7.8.12
   24 CDPglycerol + Diglucosyl-1,2 distearoylglycerol => 24 CMP + Stearoyllipoteichoic acid (n=24), linked, unsubstituted  (cytosol)

409. stearoyl-lipoteichoic acid synthesis (n=24), linked, glucose substituted (rxn10300), EC 2.4.1.52
   24 UDP-glucose + Stearoyllipoteichoic acid (n=24), linked, unsubstituted => 24 UDP + Stearoyllipoteichoic acid (n=24), linked, glucose substituted  (cytosol)

410. isoheptadecanoyl-lipoteichoic acid synthesis (n=24), linked, unsubstituted (rxn10292), EC 2.7.8.12
   24 CDPglycerol + Diglucosyl-1,2 diisoheptadecanoylglycerol => 24 CMP + Isoheptadecanoyllipoteichoic acid (n=24), linked, unsubstituted  (cytosol)

411. isoheptadecanoyl-lipoteichoic acid synthesis (n=24), linked, glucose substituted (rxn10301), EC 2.4.1.52
   24 UDP-glucose + Isoheptadecanoyllipoteichoic acid (n=24), linked, unsubstituted => 24 UDP + Isoheptadecanoyllipoteichoic acid (n=24), linked, glucose substituted  (cytosol)

412. anteisoheptadecanoyl-lipoteichoic acid synthesis (n=24), linked, unsubstituted (rxn10293), EC 2.7.8.12
   24 CDPglycerol + Diglucosyl-1,2 dianteisoheptadecanoylglycerol => 24 CMP + Anteisoheptadecanoyllipoteichoic acid (n=24), linked, unsubstituted  (cytosol)

413. anteisoheptadecanoyl-lipoteichoic acid synthesis (n=24), linked, glucose substituted (rxn10302), EC 2.4.1.52
   24 UDP-glucose + Anteisoheptadecanoyllipoteichoic acid (n=24), linked, unsubstituted => 24 UDP + Anteisoheptadecanoyllipoteichoic acid (n=24), linked, glucose substituted  (cytosol)

414. isotetradecanoyl-lipoteichoic acid synthesis (n=24), linked, unsubstituted (rxn10294), EC 2.7.8.12
   24 CDPglycerol + Diglucosyl-1,2 diisotetradecanoylglycerol => 24 CMP + Isotetradecanoyllipoteichoic acid (n=24), linked, unsubstituted  (cytosol)

415. isotetradecanoyl-lipoteichoic acid synthesis (n=24), linked, glucose substituted (rxn10303), EC 2.4.1.52
   24 UDP-glucose + Isotetradecanoyllipoteichoic acid (n=24), linked, unsubstituted => 24 UDP + Isotetradecanoyllipoteichoic acid (n=24), linked, glucose substituted  (cytosol)

416. isopentadecanoyl-lipoteichoic acid synthesis (n=24), linked, unsubstituted (rxn10295), EC 2.7.8.12
   24 CDPglycerol + Diglucosyl-1,2 diisopentadecanoylglycerol => 24 CMP + Isopentadecanoyllipoteichoic acid (n=24), linked, unsubstituted  (cytosol)

417. isopentadecanoyl-lipoteichoic acid synthesis (n=24), linked, glucose substituted (rxn10304), EC 2.4.1.52
   24 UDP-glucose + Isopentadecanoyllipoteichoic acid (n=24), linked, unsubstituted => 24 UDP + Isopentadecanoyllipoteichoic acid (n=24), linked, glucose substituted  (cytosol)

418. anteisopentadecanoyl-lipoteichoic acid synthesis (n=24), linked, unsubstituted (rxn10296), EC 2.7.8.12
   24 CDPglycerol + Diglucosyl-1,2 dianteisopentadecanoylglycerol => 24 CMP + Anteisopentadecanoyllipoteichoic acid (n=24), linked, unsubstituted  (cytosol)

419. anteisopentadecanoyl-lipoteichoic acid synthesis (n=24), linked, glucose substituted (rxn10305), EC 2.4.1.52
   24 UDP-glucose + Anteisopentadecanoyllipoteichoic acid (n=24), linked, unsubstituted => 24 UDP + Anteisopentadecanoyllipoteichoic acid (n=24), linked, glucose substituted  (cytosol)

420. isohexadecanoyl-lipoteichoic acid synthesis (n=24), linked, unsubstituted (rxn10297), EC 2.7.8.12
   24 CDPglycerol + Diglucosyl-1,2 diisohexadecanoylglycerol => 24 CMP + Isohexadecanoyllipoteichoic acid (n=24), linked, unsubstituted  (cytosol)

421. isohexadecanoyl-lipoteichoic acid synthesis (n=24), linked, glucose substituted (rxn10306), EC 2.4.1.52
   24 UDP-glucose + Isohexadecanoyllipoteichoic acid (n=24), linked, unsubstituted => 24 UDP + Isohexadecanoyllipoteichoic acid (n=24), linked, glucose substituted  (cytosol)

422. S-Adenosyl-L-methionine:tRNA (guanine-N1-)-methyltransferase (rxn11548), EC 2.1.1.31
   S-Adenosyl-L-methionine + tRNA guanine => S-Adenosyl-homocysteine + H+ + tRNA containing N1-methylguanine  (cytosol)

423. S-Adenosyl-L-methionine:tRNA (guanine-N7-)-methyltransferase (rxn11550), EC 2.1.1.33
   S-Adenosyl-L-methionine + tRNA guanine => S-Adenosyl-homocysteine + tRNA containing N7-methylguanine  (cytosol)

424. S-Adenosyl-L-methionine:tRNA (guanosine-2'-O-)-methyltransferase (rxn11564), EC 2.1.1.34
   S-Adenosyl-L-methionine + tRNA guanine => S-Adenosyl-homocysteine + H+ + tRNA containing 2'-O-methylguanosine  (cytosol)

425. rxn11599, EC 3.5.2.6
   H2O + Penicillin G => H+ + Benzylpenicilloic acid  (cytosol)

426. 4-(phosphonooxy)threonine:NAD oxidoreductase (rxn11663), EC 1.1.1.262
   NAD + 4-(Phosphonooxy)-threonine <=> NADH + CO2 + 3-Amino-2-oxopropyl phosphate  (cytosol)

427. ferrochelatase (rxn12218)
   Fe2+ + Protoporphyrin <=> Heme + 2 H+  (cytosol)

428. adenine phosphoribosyltransferase (rxn12778), EC 2.4.2.7
   PPi + AICAR <=> PRPP + C04051  (cytosol)

429. Metanesulfonate reductase (NADPH2) (rxn12780), EC 1.8.2.2
   3 NADPH + 4 H+ + methanesulfonate => 3 H2O + 3 NADP + MTTL  (cytosol)

430. 3-Hydroxybutyryl-CoA-hydratase (rxn13420)
   H2O + Crotonyl-CoA <=> 3-Hydroxybutyryl-CoA  (cytosol)

431. 3-Hydroxybutyryl-CoA-reductase (rxn13421)
   NAD + 3-Hydroxybutyryl-CoA <=> NADH + H+ + Acetoacetyl-CoA  (cytosol)

432. ferredoxin-NADP reductase (rxn13705), EC 1.18.1.2
   NADP + H+ + ferrodoxin (reduced form 4:2) <=> NADPH + ferrodoxin (oxidized form 4:2)  (cytosol)

433. NADH dehydrogenase (methylmenaquinone7 & no proton) (rxn13728), EC 1.6.99.3
   NADH + H+ + methylmenaquinone 7 => NAD + methymenaquinol 7  (cytosol)

434. Spermidine dehydrogenase (rxn13906)
   4-Aminobutanal + 1,3-Propanediamine + FADH2 => H2O + FAD + Spermidine  (cytosol)

435. Peptidoglycan subunit synthesis (rxn13936)
   2 Undecaprenyl-diphospho-N-acetylmuramoyl--N-acetylglucosamine-L-ala-D-glu-meso-2-6-diaminopimeloyl-D-ala-D-ala => 2 H+ + 2 Bactoprenyl diphosphate + two linked disacharide pentapeptide murein units (uncrosslinked, middle of chain)  (cytosol)

436. D-Gluconate:(acceptor) 2-oxidoreductase (rxn14117), EC 1.1.99.3
   FAD + GLCN <=> FADH2 + 2-Keto-D-gluconic acid  (cytosol)

437. [enzyme]-S-sulfanylcysteine:tRNA-uridine sulfurtransferase(ATP-hydrolysing) (rxn14132), EC 2.8.1.4
   ATP + tRNA uridine + C15812 <=> PPi + AMP + C15811 + tRNA containing s2U  (cytosol)

438. GDP-mannose: D-fructose-6-phosphate 2-alpha-D-mannosyltransferase (rxn14357), EC 2.4.1.246
   GDP + Mannosylfructose 6-phosphate => D-fructose-6-phosphate + GDP-mannose  (cytosol)

439. ATP:[protein]-L-tyrosine O-phosphotransferase (receptor-type) (rxn06181), EC 2.7.10.1, 2.7.10.2, 2.7.12.1, 2.7.12.2
   ATP + Protein tyrosine => ADP + Protein tyrosine phosphate  (cytosol)

440. Protein-tyrosine-phosphate phosphohydrolase (rxn06182), EC 3.1.3.48
   H2O + Protein tyrosine phosphate => Phosphate + H+ + Protein tyrosine  (cytosol)

441. flavodoxin reductase (NADPH) (rxn08519), EC 1.18.1.2
   NADPH + H+ + flavodoxin (oxidized) <=> NADP + flavodoxin (reduced)  (cytosol)

442. ribonucleoside-triphosphate reductase (ATP) (flavodoxin) (rxn09235)
   ATP + flavodoxin (reduced) <=> H2O + dATP + flavodoxin (oxidized)  (cytosol)

443. ribonucleoside-triphosphate reductase (CTP) (flavodoxin) (rxn09237)
   CTP + flavodoxin (reduced) <=> H2O + dCTP + flavodoxin (oxidized)  (cytosol)